One subsystem of Lactobacillus sp. wkB8 (Tjmoutinho/Lactobacillus), a genome-scale metabolic model of Lactobacillus sp. wkB8: 7 reactions and 4 genes.
The model file names no subsystems; reactions are grouped by the subsystem or pathway that their identifiers have in BiGG, VMH, KEGG or MetaCyc, so a group may be only a fragment of its pathway.

1. N6-Acetyl-LL-2,6-diaminoheptanedioate amidohydrolase, EC 3.5.1.47
   H2O + N-acetyl-LL-2,6-diaminopimelate <=> Acetate + LL-2,6-Diaminopimelate  (cytosol)
   Genes: 1545702_._3_._peg_._1700

2. LL-2,6-Diaminoheptanedioate 2-epimerase, EC 5.1.1.7
   LL-2,6-Diaminopimelate <=> meso-2,6-Diaminopimelate  (cytosol)
   Genes: 1545702_._3_._peg_._1704

3. meso-2,6-diaminoheptanedioate carboxy-lyase (L-lysine-forming), EC 4.1.1.20
   H+ + meso-2,6-Diaminopimelate => CO2 + L-Lysine  (cytosol)
   Genes: 1545702_._3_._peg_._1702

4. UDP-N-acetylmuramoyl-L-alanyl-D-glutamate:(L)-meso-2,6-diaminoheptanedioate gamma-ligase (ADP-forming), EC 6.3.2.13
   ATP + meso-2,6-Diaminopimelate + UDP-N-acetylmuramoyl-L-alanyl-D-glutamate => ADP + Phosphate + H+ + UDP-N-acetylmuramoyl-L-alanyl-D-gamma-glutamyl-meso-2-6-diaminopimelate  (cytosol)

5. UDP-N-acetylmuramoyl-L-alanyl-D-glutamyl-meso-2,6-diaminoheptanedioate:D-alanyl-D-alanine ligase(ADP-forming), EC 6.3.2.10, 6.3.2.15
   ATP + Ala-Ala + UDP-N-acetylmuramoyl-L-alanyl-D-gamma-glutamyl-meso-2-6-diaminopimelate => ADP + Phosphate + H+ + UDP-N-acetylmuramoyl-L-alanyl-D-glutamyl-6-carboxy-L-lysyl-D-alanyl- D-alanine  (cytosol)

6. rxn03012, EC 3.5.99.-
   L-2-Amino-6-oxopimelate => H2O + H+ + tetrahydrodipicolinate  (cytosol)

7. Acetyl-CoA:L-2,3,4,5-tetrahydrodipicolinate N2-acetyltransferase, EC 2.3.1.89
   H2O + Acetyl-CoA + tetrahydrodipicolinate <=> CoA + L-2-Acetamido-6-oxopimelate  (cytosol)
   Genes: 1545702_._3_._peg_._1701

Subsystem: Lysine biosynthesis